A KEGG organism pathway
Organism: Methylocystis parvus (Prokaryotes > Bacteria > Alphaproteobacteria > Methylocystis)
Genes are placed on KEGG's reference pathway by orthology. The organism may not use every step.
Only part of this genome's gene assignments is listed here. (part 6 of 7)

Further reactions
* Pyruvate <=> Mercaptopyruvate. Mercaptopyruvate + Thioredoxin <=> Hydrogen sulfide + Pyruvate + Thioredoxin disulfide (R03105, EC 2.8.1.2). Catalysed by thiosulfate/3-mercaptopyruvate sulfurtransferase: sseA (F7D14_12385).
* Pyruvate <=> Acetate. Pyruvate + Ubiquinone + H2O <=> Acetate + Ubiquinol + CO2 (R03145, EC 1.2.5.1). Catalysed by pyruvate dehydrogenase (quinone): F7D14_04295.
* 3-Sulfinylpyruvate <=> 3-Sulfino-L-alanine. 3-Sulfino-L-alanine + 2-Oxoglutarate <=> 3-Sulfinylpyruvate + L-Glutamate (R02619, EC 2.6.1.1). Catalysed by aspartate aminotransferase: F7D14_16655.
* L-Cysteine + [Enzyme]-cysteine <=> [Enzyme]-S-sulfanylcysteine. [Enzyme]-cysteine + L-Cysteine <=> [Enzyme]-S-sulfanylcysteine + L-Alanine (R07460, EC 2.8.1.7). Catalysed by cysteine desulfurase: nifS (F7D14_08635), F7D14_15300, nifS (F7D14_19180).
* Mercaptopyruvate <=> L-Cysteine. L-Cysteine + 2-Oxoglutarate <=> Mercaptopyruvate + Glutamate (R00896, EC 2.6.1.1). Catalysed by aspartate aminotransferase: F7D14_16655.
* Phosphoenolpyruvate <=> Pyruvate. Nucleoside triphosphate + Pyruvate <=> NDP + Phosphoenolpyruvate (R02320, EC 2.7.1.40). Catalysed by pyruvate kinase: F7D14_04215, pyk.
* Oxaloacetate <=> L-Aspartate. L-Aspartate + H2O + Oxygen <=> Oxaloacetate + Ammonia + Hydrogen peroxide (R00357, EC 1.4.3.16). Catalysed by L-aspartate oxidase: F7D14_17335.
* Glyoxylate <=> Glycolate. Glycolate + NAD+ <=> Glyoxylate + NADH + H+ (R00717, EC 1.1.1.26, 1.1.1.29). Catalysed by glyoxylate reductase: F7D14_05305; glycerate dehydrogenase: F7D14_09145.
* 2-Oxoglutarate <=> Succinyl-CoA. 2-Oxoglutarate + CoA + NAD+ <=> Succinyl-CoA + CO2 + NADH + H+ (R08549, EC 1.2.1.105). Catalysed by 2-oxoglutarate dehydrogenase E1 component: F7D14_03825; dihydrolipoyl dehydrogenase: lpdA, F7D14_02350; 2-oxoglutarate dehydrogenase E2 component (dihydrolipoamide succinyltransferase): odhB.
* D-Glutamate <=> D-Glutamine. D-Glutamine + H2O <=> D-Glutamate + Ammonia (R01579, EC 3.5.1.2). Catalysed by phosphoribosylformylglycinamidine synthase subunit PurQ / glutaminase: purQ.
* 2-Methylpropanoyl-CoA <=> 2-Methylprop-2-enoyl-CoA. 2-Methylpropanoyl-CoA + Acceptor <=> 2-Methylprop-2-enoyl-CoA + Reduced acceptor (R02661, EC 1.3.8.7). Catalysed by acyl-CoA dehydrogenase: F7D14_14095.
* 2-Methylprop-2-enoyl-CoA <=> (S)-3-Hydroxyisobutyryl-CoA. 2-Methylprop-2-enoyl-CoA + H2O <=> (S)-3-Hydroxyisobutyryl-CoA (R04224, EC 4.2.1.17). Catalysed by enoyl-CoA hydratase: F7D14_00015; 3-hydroxyacyl-CoA dehydrogenase / enoyl-CoA hydratase / 3-hydroxybutyryl-CoA epimerase: F7D14_10560.
* (S)-3-Hydroxyisobutyrate <=> (S)-Methylmalonate semialdehyde. (S)-3-Hydroxyisobutyrate + NAD+ <=> (S)-Methylmalonate semialdehyde + NADH + H+ (R05066, EC 1.1.1.31). Catalysed by 3-hydroxyisobutyrate dehydrogenase: F7D14_05785, mmsB (F7D14_10375).
* (S)-Methylmalonate semialdehyde <=> Propanoyl-CoA. (S)-Methylmalonate semialdehyde + CoA + NAD+ <=> Propanoyl-CoA + CO2 + NADH + H+ (R00935, EC 1.2.1.27). Catalysed by malonate-semialdehyde dehydrogenase (acetylating) / methylmalonate-semialdehyde dehydrogenase: F7D14_10380.
* 2-Methylpropanoyl-CoA <=> [Dihydrolipoyllysine-residue (2-methylpropanoyl)transferase] S-(2-methylpropanoyl)dihydrolipoyllysine. 2-Methylpropanoyl-CoA + Enzyme N6-(dihydrolipoyl)lysine <=> CoA + [Dihydrolipoyllysine-residue (2-methylpropanoyl)transferase] S-(2-methylpropanoyl)dihydrolipoyllysine (R02662, EC 2.3.1.168). Catalysed by 2-oxoisovalerate dehydrogenase E2 component (dihydrolipoyl transacylase): F7D14_10465.
* Phenylpyruvate <=> 2-Hydroxyphenylacetate. Phenylpyruvate + Oxygen <=> 2-Hydroxyphenylacetate + CO2 (R01372, EC 1.13.11.27). Catalysed by 4-hydroxyphenylpyruvate dioxygenase: hppD.
* D-Phenylalanine <=> Phenylpyruvate. D-Phenylalanine + 2-Oxoglutarate <=> Phenylpyruvate + D-Glutamate (R01582, EC 2.6.1.21). Catalysed by D-alanine transaminase: F7D14_15000.
* 2-Phenylacetamide <=> Phenylacetic acid. 2-Phenylacetamide + H2O <=> Phenylacetic acid + Ammonia (R02540, EC 3.5.1.4). Catalysed by amidase: F7D14_14070.
* 3-Fumarylpyruvate <=> Fumarate + Pyruvate. 3-Fumarylpyruvate + H2O <=> Fumarate + Pyruvate (R01085, EC 3.7.1.20). Catalysed by fumarylpyruvate hydrolase: F7D14_05140.
* L-Phenylalanine <=> Phenethylamine. L-Phenylalanine <=> Phenethylamine + CO2 (R00699, EC 4.1.1.28). Catalysed by aromatic-L-amino-acid/L-tryptophan decarboxylase: F7D14_05135.
* L-Phenylalanine <=> L-Tyrosine. Tetrahydrobiopterin + L-Phenylalanine + Oxygen <=> Dihydrobiopterin + L-Tyrosine + H2O (R01795, EC 1.14.16.1). Catalysed by phenylalanine-4-hydroxylase: F7D14_10385.
* (S)-4-Hydroxymandelate <=> 4-Hydroxyphenylglyoxylate. (S)-4-Hydroxymandelate + Oxygen <=> 4-Hydroxyphenylglyoxylate + Hydrogen peroxide (R06633, EC 1.1.3.46). Catalysed by 4-hydroxymandelate oxidase: F7D14_11785.
* Itaconate <=> Itaconyl-CoA. ATP + Itaconate + CoA <=> ADP + Orthophosphate + Itaconyl-CoA (R02404, EC 6.2.1.5). Catalysed by succinyl-CoA synthetase alpha subunit: sucD; succinyl-CoA synthetase beta subunit: sucC.
* D-Fructose 6-phosphate <=> D-Fructose 1,6-bisphosphate. Diphosphate + D-Fructose 6-phosphate <=> Orthophosphate + D-Fructose 1,6-bisphosphate (R00764, EC 2.7.1.90). Catalysed by ATP-dependent phosphofructokinase / diphosphate-dependent phosphofructokinase: F7D14_02680.
* GTP <=> GMP. GTP + H2O <=> GMP + Diphosphate (R00426, EC 3.6.1.9). Catalysed by nucleoside triphosphate diphosphatase: mazG.
* GTP <=> Guanosine 3'-diphosphate 5'-triphosphate. ATP + GTP <=> AMP + Guanosine 3'-diphosphate 5'-triphosphate (R00429, EC 2.7.6.5). Catalysed by GTP diphosphokinase / guanosine-3',5'-bis(diphosphate) 3'-diphosphatase: F7D14_11610.
* Guanosine 3'-diphosphate 5'-triphosphate <=> Guanosine 3',5'-bis(diphosphate). Guanosine 3'-diphosphate 5'-triphosphate + H2O <=> Guanosine 3',5'-bis(diphosphate) + Orthophosphate (R03409, EC 3.6.1.11, 3.6.1.40). Catalysed by exopolyphosphatase / guanosine-5'-triphosphate,3'-diphosphate pyrophosphatase: F7D14_11940, ppx (F7D14_14460).
* Guanosine 3',5'-bis(diphosphate) <=> GDP. Guanosine 3',5'-bis(diphosphate) + H2O <=> GDP + Diphosphate (R00336, EC 3.1.7.2). Catalysed by GTP diphosphokinase / guanosine-3',5'-bis(diphosphate) 3'-diphosphatase: F7D14_11610.
* GDP <=> GTP. GTP + Pyruvate <=> GDP + Phosphoenolpyruvate (R00430, EC 2.7.1.40). Catalysed by pyruvate kinase: F7D14_04215, pyk.
* GTP <=> 3',5'-Cyclic GMP. GTP <=> 3',5'-Cyclic GMP + Diphosphate (R00434, EC 4.6.1.1). Catalysed by adenylate cyclase: F7D14_15055.
* Guanine <=> GMP. GMP + Diphosphate <=> Guanine + 5-Phospho-alpha-D-ribose 1-diphosphate (R01229, EC 2.4.2.22). Catalysed by xanthine phosphoribosyltransferase: F7D14_11205.
* Xanthine <=> Xanthosine 5'-phosphate. Xanthosine 5'-phosphate + Diphosphate <=> Xanthine + 5-Phospho-alpha-D-ribose 1-diphosphate (R02142, EC 2.4.2.22). Catalysed by xanthine phosphoribosyltransferase: F7D14_11205.
* Xanthosine 5'-phosphate <=> Xanthosine. Xanthosine 5'-phosphate + H2O <=> Xanthosine + Orthophosphate (R02719, EC 3.1.3.5). Catalysed by 5'/3'-nucleotidase: surE.
* Xanthosine <=> Xanthine. Xanthosine + Orthophosphate <=> Xanthine + alpha-D-Ribose 1-phosphate (R02297, EC 2.4.2.1). Catalysed by purine-nucleoside phosphorylase: F7D14_17480.
* dGTP <=> dGMP. dGTP + H2O <=> dGMP + Diphosphate (R01855, EC 3.6.1.-). Catalysed by XTP/dITP diphosphohydrolase: rdgB (F7D14_10875).
* dGTP <=> Deoxyguanosine. dGTP + H2O <=> Deoxyguanosine + Triphosphate (R01856, EC 3.1.5.1). Catalysed by dGTPase: F7D14_18155.
* Deoxyguanosine <=> dGMP. dGMP + H2O <=> Deoxyguanosine + Orthophosphate (R01968, EC 3.1.3.5, 3.1.3.89). Catalysed by 5'/3'-nucleotidase: surE; 5'-nucleotidase: F7D14_01795.
* Deoxyguanosine <=> Guanine. Deoxyguanosine + Orthophosphate <=> Guanine + 2-Deoxy-D-ribose 1-phosphate (R01969, EC 2.4.2.1). Catalysed by purine-nucleoside phosphorylase: F7D14_17480.
* Dihydrofolate <=> Folate. Dihydrofolate + NAD+ <=> Folate + NADH + H+ (R02235, EC 1.5.1.3). Catalysed by dihydrofolate reductase: F7D14_14150.
* Folate <=> Tetrahydrofolate. Tetrahydrofolate + 2 NAD+ <=> Folate + 2 NADH + 2 H+ (R00937, EC 1.5.1.3). Catalysed by dihydrofolate reductase: F7D14_14150.
* Folinic acid <=> 5,10-Methenyltetrahydrofolate. ATP + Folinic acid + H+ <=> ADP + Orthophosphate + 5,10-Methenyltetrahydrofolate (R02301, EC 6.3.3.2). Catalysed by 5-formyltetrahydrofolate cyclo-ligase: F7D14_19005.
* Tetrahydrofolate <=> 10-Formyltetrahydrofolate. L-Methionyl-tRNA + 10-Formyltetrahydrofolate <=> Tetrahydrofolate + N-Formylmethionyl-tRNA (R03940, EC 2.1.2.9). Catalysed by methionyl-tRNA formyltransferase: F7D14_05395.
* Tetrahydrofolate <=> 5,10-Methenyltetrahydrofolate. 5'-Phosphoribosylglycinamide + 5,10-Methenyltetrahydrofolate + H2O <=> 5'-Phosphoribosyl-N-formylglycinamide + Tetrahydrofolate (R04326, EC 2.1.2.2). Catalysed by phosphoribosylglycinamide formyltransferase 1: F7D14_15175.
* Folate <=> Tetrahydrofolate. Tetrahydrofolate + 2 NADP+ <=> Folate + 2 NADPH + 2 H+ (R00940, EC 1.5.1.3). Catalysed by dihydrofolate reductase: F7D14_14150.
* Dihydrofolate <=> Folate. Dihydrofolate + NADP+ <=> Folate + NADPH + H+ (R02236, EC 1.5.1.3). Catalysed by dihydrofolate reductase: F7D14_14150.
* L-Methionine <=> Methanethiol. O-Acetyl-L-homoserine + Methanethiol <=> L-Methionine + Acetate (R00651, EC 2.5.1.49). Catalysed by O-acetylhomoserine (thiol)-lyase: F7D14_02305, F7D14_08120, F7D14_14080.
* Methanethiol <=> Hydrogen sulfide. Methanethiol + Oxygen + H2O <=> Hydrogen sulfide + Formaldehyde + Hydrogen peroxide (R01851, EC 1.8.3.4). Catalysed by methanethiol oxidase: F7D14_11710.
* Thiosulfate <=> Sulfite. Thiosulfate + Cyanide ion <=> Sulfite + Thiocyanate (R01931, EC 2.8.1.1). Catalysed by thiosulfate/3-mercaptopyruvate sulfurtransferase: sseA.
* Adenosine <=> Adenine. Adenosine + Orthophosphate <=> Adenine + alpha-D-Ribose 1-phosphate (R01561, EC 2.4.2.1). Catalysed by purine-nucleoside phosphorylase: F7D14_17480; purine-nucleoside/S-methyl-5'-thioadenosine phosphorylase / adenosine deaminase: pgeF.
* AMP <=> Adenine. AMP + Diphosphate <=> Adenine + 5-Phospho-alpha-D-ribose 1-diphosphate (R00190, EC 2.4.2.7). Catalysed by adenine phosphoribosyltransferase: F7D14_07685.
* ATP <=> AMP. ATP + H2O <=> AMP + Diphosphate (R00087, EC 3.6.1.9). Catalysed by nucleoside triphosphate diphosphatase: mazG.
* ATP <=> 3',5'-Cyclic AMP. ATP <=> 3',5'-Cyclic AMP + Diphosphate (R00089, EC 4.6.1.1). Catalysed by adenylate cyclase: F7D14_15055.
* 3',5'-Cyclic AMP <=> AMP. 3',5'-Cyclic AMP + H2O <=> AMP (R00191, EC 3.1.4.53). Catalysed by 3',5'-cyclic-AMP phosphodiesterase: F7D14_16715.
* dATP <=> dADP. dATP + Pyruvate <=> dADP + Phosphoenolpyruvate (R01138, EC 2.7.1.40). Catalysed by pyruvate kinase: F7D14_04215, pyk.
* dADP <=> dAMP. ATP + dAMP <=> ADP + dADP (R01547, EC 2.7.4.3). Catalysed by adenylate kinase: F7D14_09535.
* dAMP <=> Deoxyadenosine. dAMP + H2O <=> Deoxyadenosine + Orthophosphate (R02088, EC 3.1.3.5, 3.1.3.89). Catalysed by 5'/3'-nucleotidase: surE; 5'-nucleotidase: F7D14_01795.
* Deoxyadenosine <=> Adenine. Deoxyadenosine + Orthophosphate <=> Adenine + 2-Deoxy-D-ribose 1-phosphate (R02557, EC 2.4.2.1). Catalysed by purine-nucleoside phosphorylase: F7D14_17480.
* Methanesulfonic acid <=> Sulfite. Methanesulfonic acid + Reduced FMN + Oxygen <=> FMN + Sulfite + H2O + Formaldehyde (R10206, EC 1.14.14.34, 1.14.14.5). Catalysed by FMN reductase: F7D14_08945.
* Cob(I)yrinate a,c diamide <=> Adenosyl cobyrinate a,c diamide. Cob(I)yrinate a,c diamide + ATP <=> Adenosyl cobyrinate a,c diamide + Triphosphate (R05220, EC 2.5.1.17). Catalysed by cob(I)alamin adenosyltransferase: F7D14_04985; cob(I)alamin adenosyltransferase: cobO.
* 1-(5'-Phosphoribosyl)-5-amino-4-imidazolecarboxamide <=> 5-Amino-4-imidazolecarboxyamide. 1-(5'-Phosphoribosyl)-5-amino-4-imidazolecarboxamide + Diphosphate <=> 5-Amino-4-imidazolecarboxyamide + 5-Phospho-alpha-D-ribose 1-diphosphate (R04378, EC 2.4.2.7). Catalysed by adenine phosphoribosyltransferase: F7D14_07685.
* Hypoxanthine <=> Deoxyinosine. Deoxyinosine + Orthophosphate <=> Hypoxanthine + 2-Deoxy-D-ribose 1-phosphate (R02748, EC 2.4.2.1). Catalysed by purine-nucleoside phosphorylase: F7D14_17480.
* Chloroxanthin <=> 3,4-Dihydrospheroidene. Chloroxanthin + S-Adenosyl-L-methionine <=> 3,4-Dihydrospheroidene + S-Adenosyl-L-homocysteine (R07533, EC 2.1.1.210). Catalysed by demethylspheroidene O-methyltransferase: F7D14_00815.
* Demethylspheroidene <=> Spheroidene. Demethylspheroidene + S-Adenosyl-L-methionine <=> Spheroidene + S-Adenosyl-L-homocysteine (R07535, EC 2.1.1.210). Catalysed by demethylspheroidene O-methyltransferase: F7D14_00815.
* Dimethylallyl diphosphate <=> tRNA containing 6-isopentenyladenosine. Dimethylallyl diphosphate + tRNA adenine <=> Diphosphate + tRNA containing 6-isopentenyladenosine (R01122, EC 2.5.1.75). Catalysed by tRNA dimethylallyltransferase: miaA (F7D14_17890).
* 3-Methyl-2-oxobutanoic acid <=> [Dihydrolipoyllysine-residue (2-methylpropanoyl)transferase] S-(2-methylpropanoyl)dihydrolipoyllysine. 3-Methyl-2-oxobutanoic acid + Enzyme N6-(lipoyl)lysine <=> [Dihydrolipoyllysine-residue (2-methylpropanoyl)transferase] S-(2-methylpropanoyl)dihydrolipoyllysine + CO2 (R01701, EC 1.2.4.4). Catalysed by 2-oxoisovalerate dehydrogenase E1 component subunit alpha: pdhA; 2-oxoisovalerate dehydrogenase E1 component subunit beta: F7D14_10460.
* 2-Oxobutanoate <=> 2-(alpha-Hydroxypropyl)thiamine diphosphate. 2-Oxobutanoate + Thiamin diphosphate <=> 2-(alpha-Hydroxypropyl)thiamine diphosphate + CO2 (R10996, EC 1.2.4.4). Catalysed by 2-oxoisovalerate dehydrogenase E1 component subunit alpha: pdhA; 2-oxoisovalerate dehydrogenase E1 component subunit beta: F7D14_10460.
* 2-(alpha-Hydroxypropyl)thiamine diphosphate <=> Enzyme N6-(S-propyldihydrolipoyl)lysine. 2-(alpha-Hydroxypropyl)thiamine diphosphate + Enzyme N6-(lipoyl)lysine <=> Enzyme N6-(S-propyldihydrolipoyl)lysine + Thiamin diphosphate (R10997, EC 1.2.4.4). Catalysed by 2-oxoisovalerate dehydrogenase E1 component subunit alpha: pdhA; 2-oxoisovalerate dehydrogenase E1 component subunit beta: F7D14_10460.
* (S)-3-Methyl-2-oxopentanoic acid <=> [Dihydrolipoyllysine-residue (2-methylpropanoyl)transferase] S-(2-methylbutanoyl)dihydrolipoyllysine. (S)-3-Methyl-2-oxopentanoic acid + Enzyme N6-(lipoyl)lysine <=> [Dihydrolipoyllysine-residue (2-methylpropanoyl)transferase] S-(2-methylbutanoyl)dihydrolipoyllysine + CO2 (R04225, EC 1.2.4.4). Catalysed by 2-oxoisovalerate dehydrogenase E1 component subunit alpha: pdhA; 2-oxoisovalerate dehydrogenase E1 component subunit beta: F7D14_10460.
* (S)-2-Methylbutanoyl-CoA <=> [Dihydrolipoyllysine-residue (2-methylpropanoyl)transferase] S-(2-methylbutanoyl)dihydrolipoyllysine. (S)-2-Methylbutanoyl-CoA + Enzyme N6-(dihydrolipoyl)lysine <=> CoA + [Dihydrolipoyllysine-residue (2-methylpropanoyl)transferase] S-(2-methylbutanoyl)dihydrolipoyllysine (R03174, EC 2.3.1.168). Catalysed by 2-oxoisovalerate dehydrogenase E2 component (dihydrolipoyl transacylase): F7D14_10465.
* D-Fructose <=> D-Fructose 6-phosphate. ATP + D-Fructose <=> ADP + D-Fructose 6-phosphate (R00760, EC 2.7.1.4). Catalysed by fructokinase: F7D14_12505.
* D-Fructose 1-phosphate <=> Glycerone phosphate. D-Fructose 1-phosphate <=> Glycerone phosphate + D-Glyceraldehyde (R02568, EC 4.1.2.13). Catalysed by fructose-bisphosphate aldolase, class II: F7D14_04180.
* D-Mannose <=> D-Mannose 6-phosphate. Protein N(pi)-phospho-L-histidine + D-Mannose <=> Protein histidine + D-Mannose 6-phosphate (R02630, EC 2.7.1.191). Catalysed by mannose PTS system EIIA component: F7D14_09375.
* CTP <=> CMP. CTP + H2O <=> CMP + Diphosphate (R00515, EC 3.6.1.9). Catalysed by nucleoside triphosphate diphosphatase: mazG.
* CMP <=> Cytidine. CMP + H2O <=> Cytidine + Orthophosphate (R00511, EC 3.1.3.5). Catalysed by 5'/3'-nucleotidase: surE.
* CDP <=> CMP. ATP + CMP <=> ADP + CDP (R00512, EC 2.7.4.25). Catalysed by CMP/dCMP kinase: F7D14_00610.
* dCTP <=> dUTP. dCTP + H2O <=> dUTP + Ammonia (R02325, EC 3.5.4.13). Catalysed by dCTP deaminase: dcd (F7D14_18570), F7D14_19420.
* dUDP <=> dUMP. ATP + dUMP <=> ADP + dUDP (R02098, EC 2.7.4.9). Catalysed by dTMP kinase: F7D14_16240.
* L-Lysine <=> (3S)-3,6-Diaminohexanoate (R00461, EC 5.4.3.2). Catalysed by lysine 2,3-aminomutase: F7D14_19250.
* D-Lysine <=> 6-Amino-2-oxohexanoate. D-Lysine + 2-Oxo acid <=> 6-Amino-2-oxohexanoate + D-Amino acid (R02851, EC 2.6.1.21). Catalysed by D-alanine transaminase: F7D14_15000.
* L-Serine <=> 5,10-Methylenetetrahydromethanopterin. L-Serine + 5,6,7,8-Tetrahydromethanopterin <=> 5,10-Methylenetetrahydromethanopterin + Glycine + H2O (R09099, EC 2.1.2.1). Catalysed by glycine hydroxymethyltransferase: F7D14_07765, F7D14_14935.
* N-Acetyl-D-glucosamine <=> N-Acetyl-alpha-D-glucosamine 1-phosphate. N-Acetyl-D-glucosamine + ATP <=> N-Acetyl-alpha-D-glucosamine 1-phosphate + ADP (R08968, EC 2.7.1.162, 2.7.1.-). Catalysed by N-acetylmuramate 1-kinase: F7D14_00645.
* Chitobiose <=> N-Acetyl-D-glucosamine. Chitobiose + H2O <=> 2 N-Acetyl-D-glucosamine (R00022, EC 3.2.1.52). Catalysed by beta-N-acetylhexosaminidase: nagZ (F7D14_18135).
* Uroporphyrinogen I <=> Coproporphyrinogen I. Uroporphyrinogen I <=> Coproporphyrinogen I + 4 CO2 (R04972, EC 4.1.1.37). Catalysed by uroporphyrinogen decarboxylase: F7D14_06025.
* Heme <=> Heme O. Heme + H2O + trans,trans-Farnesyl diphosphate <=> Heme O + Diphosphate (R07411, EC 2.5.1.141). Catalysed by heme o synthase: F7D14_02070.
* Heme O <=> Heme A. Heme O + H2O + 2 Acceptor <=> Heme A + 2 Reduced acceptor (R07412, EC 1.17.99.9). Catalysed by heme a synthase: F7D14_16970.
* Hydroxyproline <=> L-1-Pyrroline-3-hydroxy-5-carboxylate. Hydroxyproline + NAD+ <=> L-1-Pyrroline-3-hydroxy-5-carboxylate + NADH + H+ (R03291, EC 1.5.1.2). Catalysed by pyrroline-5-carboxylate reductase: F7D14_15860.
* Hydroxyproline <=> L-1-Pyrroline-3-hydroxy-5-carboxylate. Hydroxyproline + NADP+ <=> L-1-Pyrroline-3-hydroxy-5-carboxylate + NADPH + H+ (R03293, EC 1.5.1.2). Catalysed by pyrroline-5-carboxylate reductase: F7D14_15860.
* alpha-D-Ribose 1-phosphate <=> D-Ribose 5-phosphate (R01057, EC 5.4.2.2). Catalysed by phosphoglucomutase: F7D14_13095; phosphomannomutase / phosphoglucomutase: F7D14_14180.
* UMP <=> UTP. UTP + H2O <=> UMP + Diphosphate (R00662, EC 3.6.1.9). Catalysed by nucleoside triphosphate diphosphatase: mazG.
* UMP <=> Uridine. UMP + H2O <=> Uridine + Orthophosphate (R00963, EC 3.1.3.5). Catalysed by 5'/3'-nucleotidase: surE.
* Thiamin diphosphate <=> Thiamin triphosphate. Thiamin diphosphate + ADP <=> Thiamin triphosphate + AMP (R11319, EC 2.7.4.3). Catalysed by adenylate kinase: F7D14_09535.
* Inositol 1-phosphate <=> myo-Inositol. Inositol 1-phosphate + H2O <=> myo-Inositol + Orthophosphate (R01185, EC 3.1.3.25). Catalysed by myo-inositol-1(or 4)-monophosphatase: F7D14_12590, F7D14_16520.
* Menaquinone <=> Menaquinol. Menaquinone + H+ + NADH <=> Menaquinol + NAD+ (R02964, EC 1.6.5.2). Catalysed by NAD(P)H dehydrogenase (quinone): F7D14_08380.
* 2-Polyprenyl-6-methoxy-1,4-benzoquinone <=> 2-Polyprenyl-3-methyl-6-methoxy-1,4-benzoquinone. 2-Polyprenyl-6-methoxy-1,4-benzoquinone + S-Adenosyl-L-methionine <=> 2-Polyprenyl-3-methyl-6-methoxy-1,4-benzoquinone + S-Adenosyl-L-homocysteine (R08774). Catalysed by demethylmenaquinone methyltransferase / 2-methoxy-6-polyprenyl-1,4-benzoquinol methylase: ubiE.
* Links Ubiquinol and Ubiquinone. 2 Ubiquinol + Oxygen + 4 H+ <=> 2 Ubiquinone + 2 H2O + 4 H+ (R11325, EC 7.1.1.7). Catalysed by cytochrome bd ubiquinol oxidase subunit I: F7D14_06550; cytochrome bd ubiquinol oxidase subunit II: cydB (F7D14_06545).
* meso-2,6-Diaminoheptanedioate <=> UDP-N-acetylmuramoyl-L-alanyl-gamma-D-glutamyl-meso-2,6-diaminopimelate. ATP + UDP-N-acetylmuramoyl-L-alanyl-D-glutamate + meso-2,6-Diaminoheptanedioate <=> ADP + Orthophosphate + UDP-N-acetylmuramoyl-L-alanyl-gamma-D-glutamyl-meso-2,6-diaminopimelate (R02788, EC 6.3.2.13). Catalysed by UDP-N-acetylmuramoyl-L-alanyl-D-glutamate--2,6-diaminopimelate ligase: F7D14_12965.
* UDP-N-acetylmuramoyl-L-alanyl-gamma-D-glutamyl-meso-2,6-diaminopimelate <=> UDP-N-acetylmuramoyl-L-alanyl-D-glutamyl-6-carboxy-L-lysyl-D-alanyl-D-alanine. ATP + UDP-N-acetylmuramoyl-L-alanyl-gamma-D-glutamyl-meso-2,6-diaminopimelate + D-Alanyl-D-alanine <=> ADP + Orthophosphate + UDP-N-acetylmuramoyl-L-alanyl-D-glutamyl-6-carboxy-L-lysyl-D-alanyl-D-alanine (R04617, EC 6.3.2.10). Catalysed by UDP-N-acetylmuramoyl-tripeptide--D-alanyl-D-alanine ligase: F7D14_12970.
* UDP-N-acetylmuramoyl-L-alanyl-D-glutamyl-6-carboxy-L-lysyl-D-alanyl-D-alanine <=> Undecaprenyl-diphospho-N-acetylmuramoyl-L-alanyl-D-glutamyl-meso-2,6-diaminopimeloyl-D-alanyl-D-alanine. UDP-N-acetylmuramoyl-L-alanyl-D-glutamyl-6-carboxy-L-lysyl-D-alanyl-D-alanine + di-trans,poly-cis-Undecaprenyl phosphate <=> UMP + Undecaprenyl-diphospho-N-acetylmuramoyl-L-alanyl-D-glutamyl-meso-2,6-diaminopimeloyl-D-alanyl-D-alanine (R05630, EC 2.7.8.13). Catalysed by phospho-N-acetylmuramoyl-pentapeptide-transferase: F7D14_12975.
* Undecaprenyl-diphospho-N-acetylmuramoyl-L-alanyl-D-glutamyl-meso-2,6-diaminopimeloyl-D-alanyl-D-alanine <=> Undecaprenyl-diphospho-N-acetylmuramoyl-(N-acetylglucosamine)-L-alanyl-D-glutamyl-meso-2,6-diaminopimeloyl-D-alanyl-D-alanine. Undecaprenyl-diphospho-N-acetylmuramoyl-L-alanyl-D-glutamyl-meso-2,6-diaminopimeloyl-D-alanyl-D-alanine + UDP-N-acetyl-alpha-D-glucosamine <=> Undecaprenyl-diphospho-N-acetylmuramoyl-(N-acetylglucosamine)-L-alanyl-D-glutamyl-meso-2,6-diaminopimeloyl-D-alanyl-D-alanine + UDP (R05032, EC 2.4.1.227). Catalysed by UDP-N-acetylglucosamine--N-acetylmuramyl-(pentapeptide) pyrophosphoryl-undecaprenol N-acetylglucosamine transferase: murG (F7D14_12990).
* UDP-glucose <=> D-Glucose 1-phosphate. UDP-glucose + H2O <=> UMP + D-Glucose 1-phosphate (R00287, EC 3.6.1.9). Catalysed by nucleoside triphosphate diphosphatase: mazG.
* UDP-glucose <=> Cellulose. UDP-glucose + Cellulose <=> UDP + Cellulose (R02889, EC 2.4.1.12). Catalysed by cellulose synthase (UDP-forming): bcsA (F7D14_04810).
* Cellulose <=> Cellodextrin. Cellulose + H2O <=> Cellulose + Cellodextrin (R11307, EC 3.2.1.4). Catalysed by endoglucanase: F7D14_17445, F7D14_18250.
* Cellodextrin <=> Cellobiose (R11308, EC 3.2.1.4). Catalysed by endoglucanase: F7D14_17445, F7D14_18250.
* (Indol-3-yl)acetamide <=> Indole-3-acetate. (Indol-3-yl)acetamide + H2O <=> Indole-3-acetate + Ammonia (R03096, EC 3.5.1.4). Catalysed by amidase: F7D14_14070.
* Nicotinate D-ribonucleotide <=> Deamino-NAD+. Deamino-NAD+ + H2O <=> AMP + Nicotinate D-ribonucleotide (R03004, EC 3.6.1.9). Catalysed by nucleoside triphosphate diphosphatase: mazG.
* Nicotinate D-ribonucleotide <=> Nicotinate D-ribonucleoside. Nicotinate D-ribonucleotide + H2O <=> Nicotinate D-ribonucleoside + Orthophosphate (R03346, EC 3.1.3.5). Catalysed by 5'/3'-nucleotidase: surE.
* Nicotinate D-ribonucleoside <=> Nicotinate. Nicotinate D-ribonucleoside + Orthophosphate <=> Nicotinate + alpha-D-Ribose 1-phosphate + H+ (R02295, EC 2.4.2.1). Catalysed by purine-nucleoside phosphorylase: F7D14_17480.
* NAD+ <=> NADP+. ATP + NAD+ <=> ADP + NADP+ (R00104, EC 2.7.1.23). Catalysed by NAD+ kinase: F7D14_12510.
* NAD+ <=> Nicotinamide. NAD+ + Histone N6-acetyl-L-lysine + H2O <=> Nicotinamide + Histone-L-lysine + O-Acetyl-ADP-ribose + H+ (R10633, EC 2.3.1.286). Catalysed by NAD-dependent protein deacetylase/lipoamidase: F7D14_09735.
* NAD+ <=> Nicotinamide. NAD+ + Protein N6-acetyl-L-lysine + H2O <=> Nicotinamide + Protein lysine + O-Acetyl-ADP-ribose + H+ (R10634, EC 2.3.1.286). Catalysed by NAD-dependent protein deacetylase/lipoamidase: F7D14_09735.
* NAD+ <=> NADP+. NADPH + NAD+ + H+ <=> NADP+ + NADH + H+ (R13176, EC 7.1.1.1). Catalysed by proton-translocating NAD(P)+ transhydrogenase subunit alpha: F7D14_04920, F7D14_04925; proton-translocating NAD(P)+ transhydrogenase subunit beta: F7D14_04930.
* dGDP <=> dGTP. dGTP + Pyruvate <=> dGDP + Phosphoenolpyruvate (R01858, EC 2.7.1.40). Catalysed by pyruvate kinase: F7D14_04215, pyk.
* dGDP <=> dGMP. ATP + dGMP <=> ADP + dGDP (R02090, EC 2.7.4.8). Catalysed by guanylate kinase: F7D14_05930.
* dCDP <=> dCMP. ATP + dCMP <=> ADP + dCDP (R01665, EC 2.7.4.25). Catalysed by CMP/dCMP kinase: F7D14_00610.
* Links Enzyme N6-(lipoyl)lysine + 4-Methyl-2-oxopentanoate and [Dihydrolipoyllysine-residue (2-methylpropanoyl)transferase] S-(3-methylbutanoyl)dihydrolipoyllysine. 4-Methyl-2-oxopentanoate + Enzyme N6-(lipoyl)lysine <=> [Dihydrolipoyllysine-residue (2-methylpropanoyl)transferase] S-(3-methylbutanoyl)dihydrolipoyllysine + CO2 (R01702, EC 1.2.4.4). Catalysed by 2-oxoisovalerate dehydrogenase E1 component subunit alpha: pdhA; 2-oxoisovalerate dehydrogenase E1 component subunit beta: F7D14_10460.
* GDP-mannose <=> GDP-D-mannuronate. GDP-mannose + H2O + 2 NAD+ <=> GDP-D-mannuronate + 2 NADH + 2 H+ (R00880, EC 1.1.1.132). Catalysed by GDP-mannose 6-dehydrogenase: F7D14_18240.
* (Alginate)n <=> Oligouronide with 4-deoxy-alpha-L-erythro-hex-4-enopyranuronosyl group (R03706, EC 4.2.2.3). Catalysed by poly(beta-D-mannuronate) lyase: F7D14_08995.
* 1,4-beta-D-Mannan <=> D-Mannose. 1,4-beta-D-Mannan + (n-1) H2O <=> n D-Mannose (R01332, EC 3.2.1.78). Catalysed by mannan endo-1,4-beta-mannosidase: F7D14_17200.
* L-Alanine <=> Pyruvate. L-Alanine + NAD+ + H2O <=> Pyruvate + Ammonia + NADH + H+ (R00396, EC 1.4.1.1). Catalysed by alanine dehydrogenase: ald (F7D14_11240).
* L-Alanine <=> D-Alanine (R00401, EC 5.1.1.1). Catalysed by alanine racemase: alr (F7D14_14490).
* Formylmethanofuran <=> Formate. Formylmethanofuran + H2O <=> Formate + Methanofuran (R08060, EC 1.2.7.12). Catalysed by formylmethanofuran dehydrogenase subunit A: F7D14_18750; formylmethanofuran dehydrogenase subunit B: F7D14_18755; formylmethanofuran dehydrogenase subunit C: F7D14_18740.
* Formate <=> CO2. Formate + NAD+ <=> H+ + CO2 + NADH (R00519, EC 1.17.1.9). Catalysed by formate dehydrogenase: F7D14_02205; formate dehydrogenase major subunit: F7D14_10740, F7D14_12005; formate dehydrogenase iron-sulfur subunit: F7D14_10735; formate dehydrogenase subunit delta: F7D14_10750.
* 5,10-Methenyltetrahydromethanopterin <=> 5,10-Methylenetetrahydromethanopterin. 5,10-Methylenetetrahydromethanopterin + NADP+ <=> 5,10-Methenyltetrahydromethanopterin + NADPH (R08059, EC 1.5.1.-). Catalysed by methylenetetrahydrofolate/methylenetetrahydromethanopterin dehydrogenase (NADP+): F7D14_09150.
* 4-Guanidinobutanamide <=> 4-Guanidinobutanoate. 4-Guanidinobutanamide + H2O <=> 4-Guanidinobutanoate + Ammonia (R03180, EC 3.5.1.4). Catalysed by amidase: F7D14_14070.
* 4-Guanidinobutanoate <=> 4-Aminobutanoate. L-Arginine + 4-Aminobutanoate <=> L-Ornithine + 4-Guanidinobutanoate (R01989, EC 2.1.4.1). Catalysed by glycine amidinotransferase: F7D14_01045.
* D-Arginine <=> 5-Guanidino-2-oxopentanoate. D-Arginine + 2-Oxo acid <=> 5-Guanidino-2-oxopentanoate + D-Amino acid (R02924, EC 2.6.1.21). Catalysed by D-alanine transaminase: F7D14_15000.
* Indole <=> L-Tryptophan. L-Serine + Indole <=> L-Tryptophan + H2O (R00674, EC 4.2.1.20). Catalysed by tryptophan synthase alpha chain: F7D14_11900; tryptophan synthase beta chain: trpB.
* Pyridoxal phosphate <=> Pyridoxamine phosphate. Pyridoxamine phosphate + H2O + Oxygen <=> Pyridoxal phosphate + Ammonia + Hydrogen peroxide (R00277, EC 1.4.3.5). Catalysed by pyridoxamine 5'-phosphate oxidase: pdxH.
* O-Phospho-L-serine <=> L-Cysteine. O-Phospho-L-serine + Hydrogen sulfide <=> L-Cysteine + Orthophosphate (R07274, EC 2.5.1.47). Catalysed by cysteine synthase: cysK, F7D14_16270.
* Tryptamine <=> Indole-3-acetaldehyde. Tryptamine + H2O + Oxygen <=> Indole-3-acetaldehyde + Ammonia + Hydrogen peroxide (R02173, EC 1.4.3.4). Catalysed by monoamine oxidase: F7D14_07660.
* dTTP <=> dTMP. dTTP + H2O <=> dTMP + Diphosphate (R11323, EC 3.6.1.9). Catalysed by nucleoside triphosphate diphosphatase: mazG.
* Thymidine <=> dTMP. dTMP + H2O <=> Thymidine + Orthophosphate (R01569, EC 3.1.3.5, 3.1.3.89). Catalysed by 5'/3'-nucleotidase: surE; 5'-nucleotidase: F7D14_01795.
* 7,8-Diaminononanoate <=> 8-Amino-7-(carboxyamino)nonanoate. 7,8-Diaminononanoate + CO2 <=> 8-Amino-7-(carboxyamino)nonanoate (R12933, EC 6.3.3.3). Catalysed by dethiobiotin synthetase: bioD.
* 3-Hydroxypimeloyl-CoA <=> 3-Oxopimeloyl-CoA. 3-Hydroxypimeloyl-CoA + NAD+ <=> 3-Oxopimeloyl-CoA + NADH + H+ (R05305, EC 1.1.1.35). Catalysed by 3-hydroxyacyl-CoA dehydrogenase / enoyl-CoA hydratase / 3-hydroxybutyryl-CoA epimerase: F7D14_10560.
* HCO3- <=> CO2. HCO3- + H+ <=> CO2 + H2O (R10092, EC 4.2.1.1). Catalysed by carbonic anhydrase: F7D14_00930, F7D14_06090, F7D14_06605, F7D14_09640, F7D14_12100.
* ADP-glucose <=> alpha-Maltose 1-phosphate. ADP-glucose + D-Glucose 1-phosphate <=> ADP + alpha-Maltose 1-phosphate (R11530, EC 2.4.1.342). Catalysed by alpha-maltose-1-phosphate synthase: F7D14_17215.
* Tetrahydrobiopterin <=> 4a-Hydroxytetrahydrobiopterin. L-Phenylalanine + Tetrahydrobiopterin + Oxygen <=> L-Tyrosine + 4a-Hydroxytetrahydrobiopterin (R07211, EC 1.14.16.1). Catalysed by phenylalanine-4-hydroxylase: F7D14_10385.
* 4a-Hydroxytetrahydrobiopterin <=> Dihydrobiopterin. 4a-Hydroxytetrahydrobiopterin <=> Dihydrobiopterin + H2O (R04734, EC 4.2.1.96). Catalysed by 4a-hydroxytetrahydrobiopterin dehydratase: F7D14_03125.
* Tetrahydrobiopterin <=> 7,8-Dihydrobiopterin. Tetrahydrobiopterin + NADP+ <=> 7,8-Dihydrobiopterin + NADPH + H+ (R11765, EC 1.5.1.3). Catalysed by dihydrofolate reductase: F7D14_14150.
* L-Ornithine <=> L-Proline. L-Ornithine <=> L-Proline + Ammonia (R00671, EC 4.3.1.12). Catalysed by ornithine cyclodeaminase: F7D14_04555.
* Tyramine <=> 4-Hydroxyphenylacetaldehyde. Tyramine + H2O + Oxygen <=> 4-Hydroxyphenylacetaldehyde + Ammonia + Hydrogen peroxide (R02382, EC 1.4.3.4). Catalysed by monoamine oxidase: F7D14_07660.
* 1-Hydroxy-1,2-dihydrolycopene <=> 3,4-Dihydroanhydrorhodovibrin. 1-Hydroxy-1,2-dihydrolycopene + S-Adenosyl-L-methionine <=> 3,4-Dihydroanhydrorhodovibrin + S-Adenosyl-L-homocysteine (R07527, EC 2.1.1.210). Catalysed by demethylspheroidene O-methyltransferase: F7D14_00815.
* 3',4'-Dihydrorhodovibrin <=> 3,4,3',4'-Tetrahydrospirilloxanthin. 3',4'-Dihydrorhodovibrin + S-Adenosyl-L-methionine <=> 3,4,3',4'-Tetrahydrospirilloxanthin + S-Adenosyl-L-homocysteine (R07529, EC 2.1.1.210). Catalysed by demethylspheroidene O-methyltransferase: F7D14_00815.
* Galactosylceramide <=> Sulfatide. Sulfatide + H2O <=> Galactosylceramide + Sulfate (R04856, EC 3.1.6.1). Catalysed by arylsulfatase: F7D14_03765, F7D14_04135.

This pathway is Metabolic pathways - Methylocystis parvus.
KEGG pathway mpar01100
